Bacillus_amyloliquefaciens_strain_ONU_553_SEED_model (emmamglass/reconstructor): Porphyrin and chlorophyll metabolism
Organism: Bacillus amyloliquefaciens
22 reactions and 11 genes.
The model file names no subsystems; reactions are grouped by the subsystem or pathway that their identifiers have in BiGG, VMH, KEGG or MetaCyc, so a group may be only a fragment of its pathway.

reaction | equation | compartment | EC | gene rule | PMID
rxn03384_c0: Uroporphyrinogen I carboxy-lyase | 4 H+ + UroporphyrinogenI <-> 4 CO2 + CoproporphyrinogenI | cytosol_0 | 4.1.1.37 | fig|1390.556.peg.1066 | -
rxn00029_c0: 5 aminolevulinate hydro lyase adding 5 aminolevulinate and cyclizing porphobilinogen forming | 2 5-Aminolevulinate -> 2 H2O + H+ + Porphobilinogen | cytosol_0 | 4.2.1.24 | fig|1390.556.peg.2634 | -
rxn00060_c0: porphobilinogen 4 2 carboxyethyl 3 carboxymethylpyrrol 2 ylmethyltransferase hydrolysing | H2O + 4 Porphobilinogen -> 4 NH3 + Hydroxymethylbilane | cytosol_0 | 2.5.1.61, 4.3.1.8 | fig|1390.556.peg.2636 | -
rxn02264_c0: Hydroxymethylbilane hydro-lyase(cyclizing) | Hydroxymethylbilane <-> H2O + UroporphyrinogenIII | cytosol_0 | 4.2.1.75 | (fig|1390.556.peg.2635 or fig|1390.556.peg.308) or fig|1390.556.peg.2338 | -
rxn02288_c0: Uroporphyrinogen-III carboxy-lyase | 4 H+ + UroporphyrinogenIII <-> 4 CO2 + CoproporphyrinogenIII | cytosol_0 | 4.1.1.37 | fig|1390.556.peg.1066 | -
rxn04052_c0: precorrin-8X methylmutase | 2 H+ + Cobalt-precorrin 8 <-> Cobyrinate | cytosol_0 | 5.4.1.2, 5.4.99.60 | fig|1390.556.peg.980 | -
rxn02304_c0: Protoporphyrinogen-IX:oxygen oxidoreductase | 3 O2 + 2 ProtoporphyrinogenIX <-> 6 H2O + 2 Protoporphyrin | cytosol_0 | 1.3.3.4 | fig|1390.556.peg.1068 | -
rxn03512_c0: Precorrin 8X 11,12-methylmutase | 3 H+ + Precorrin 8 <-> Hydrogenobyrinate | cytosol_0 | 5.4.1.2, 5.4.99.61 | fig|1390.556.peg.980 | -
rxn02897_c0: Nicotinate nucleotide dimethylbenzimidazole phospho D ribosyltransferase | Nicotinate ribonucleotide + Dimethylbenzimidazole -> alpha-Ribazole 5'-phosphate + Niacin + H+ | cytosol_0 | 2.4.2.21 | unknown gene | -
rxn03150_c0: alpha-ribazole 5-phosphate phosphatase | H2O + alpha-Ribazole 5'-phosphate -> Phosphate + alpha-Ribazole | cytosol_0 | 3.1.3.73 | unknown gene | -
rxn03538_c0: Adenosylcobalamin 5'-phosphate synthase | Adenosylcobinamide-GDP + alpha-Ribazole -> Calomide + H+ + GMP | cytosol_0 | 2.7.8.26 | unknown gene | -
rxn05029_c0: ATP:cobinamide Cobeta-adenosyltransferase | ATP + H+ + Cobinamide -> Triphosphate + Adenosyl cobinamide | cytosol_0 | 2.5.1.17 | unknown gene | -
rxn03536_c0: Adenosyl cobinamide kinase | ATP + Adenosyl cobinamide <-> ADP + H+ + Adenosyl cobinamide phosphate | cytosol_0 | 2.7.1.156 | fig|1390.556.peg.2703 | -
rxn04413_c0: rxn04413 | GTP + Adenosyl cobinamide <-> GDP + H+ + Adenosyl cobinamide phosphate | cytosol_0 | 2.7.1.156 | fig|1390.556.peg.2703 | -
rxn03537_c0: Adenosyl cobinamide phosphate guanyltransferase | Adenosyl cobinamide phosphate + GTP -> PPi + H+ + Adenosylcobinamide-GDP | cytosol_0 | 2.7.7.62 | unknown gene | -
rxn02303_c0: Coproporphyrinogen:oxygen oxidoreductase(decarboxylating) | 2 H2O + 2 CO2 + ProtoporphyrinogenIX -> 2 H+ + CoproporphyrinogenIII + O2 | cytosol_0 | 1.3.3.3 | unknown gene | -
rxn02774_c0: S-Adenosyl-L-methionine:uroporphyrin-III C-methyltransferase | NAD + Precorrin 2 -> NADH + 2 H+ + Sirohydrochlorin | cytosol_0 | 1.3.1.76 | unknown gene | -
rxn02056_c0: S-Adenosyl-L-methionine:uroporphyrin-III C-methyltransferase | Sirohydrochlorin + Fe2+ -> Siroheme + 2 H+ | cytosol_0 | 4.99.1.4 | unknown gene | -
rxn00224_c0: protoheme ferro lyase protoporphyrin forming | 2 H+ + Heme -> Protoporphyrin + Fe2+ | cytosol_0 | 4.99.1.1 | unknown gene | -
rxn00056_c0: Fe(II):oxygen oxidoreductase | 2 H2O + 4 fe3 -> 4 H+ + 4 Fe2+ + O2 | cytosol_0 | 1.16.3.1 | unknown gene | -
rxn06937_c0: L-Glutamate:tRNA(Glu) ligase (AMP-forming) | ATP + L-Glutamate + tRNA-Glu -> PPi + AMP + H+ + L-Glutamyl-tRNA-Glu | cytosol_0 | 6.1.1.17, 6.1.1.24 | fig|1390.556.peg.97 | -
rxn06591_c0: L glutamate semialdehyde NADP plus oxidoreductaseL glutamyl tRNAGlu forming | NADPH + H+ + L-Glutamyl-tRNA-Glu <-> NADP + L-Glutamate1-semialdehyde + tRNA-Glu | cytosol_0 | 1.2.1.70 | fig|1390.556.peg.2638 | -